One subsystem of Gut microbiome atlas model msp_0108, a genome-scale metabolic model of Enterobacter hormaechei (metagenomic species pangenome msp_0108): 3 reactions.
The model file names no subsystems; reactions are grouped by the subsystem or pathway that their identifiers have in BiGG, VMH, KEGG or MetaCyc, so a group may be only a fragment of its pathway.

reaction | equation | compartment | EC | gene rule | PMID
Biotin:CoA ligase (AMP-forming) | PPi + Biotinyl-5-AMP => ATP + H+ + BIOT | cytosol | 6.2.1.11, 6.3.4.9, 6.3.4.10, 6.3.4.11, 6.3.4.15 | - | -
S-Adenosyl-L-methionine:8-amino-7-oxononanoate aminotransferase | 7-8-Diaminononanoate + S-Adenosyl-4-methylthio-2-oxobutanoate => S-Adenosyl-L-methionine + 8-Amino-7-oxononanoate | cytosol | 2.6.1.62 | - | -
Biotinyl-5'-AMP:apo-[carboxylase] ligase (AMP-forming) | Biotinyl-5-AMP + Apo-[carboxylase] => AMP + Holo-[carboxylase] | cytosol | 6.3.4.9, 6.3.4.10, 6.3.4.11, 6.3.4.15 | - | -

Subsystem: Biotin metabolism